Path2Models BMID000000140214: Cyanoamino acid metabolism
Organism: Sulfurihydrogenibium azorense (strain Az-Fu1 / DSM 15241 / OCM 825)
3 reactions and 4 genes.
The model assigns no subsystems; reactions are grouped by the KEGG pathway of their KEGG reaction, so a group may be only a fragment of its pathway. Arrows are two-way because the pipeline did not curate directions.

- (6R)-5,10-methylenetetrahydrofolate + H2O + glycine ⇌ L-serine + (6S)-5,6,7,8-tetrahydrofolate in the intracellular. 5,10-Methylenetetrahydrofolate:glycine hydroxymethyltransferase (EC 2.1.2.1), encoded by SULAZ_1480 or MetaCyc_GHRE_1477_MONOMER.
- H(+) + diphosphate(3-) + AMP + L-asparagine zwitterion ⇌ NH4(+) + ATP + L-aspartate(1-) in the intracellular. L-aspartate:ammonia ligase (AMP-forming) (EC 6.3.1.1, 6.3.5.4), encoded by SULAZ_0349 or MetaCyc_GHRE_347_MONOMER.
- NH4(+) + L-aspartate(1-) ⇌ L-asparagine zwitterion + H2O in the intracellular. L-Asparagine amidohydrolase (EC 3.5.1.1, 3.5.1.38, 3.5.5.4), encoded by SULAZ_0349.

Genes: SULAZ_1480, MetaCyc_GHRE_1477_MONOMER, SULAZ_0349, MetaCyc_GHRE_347_MONOMER